Nucleotide sugar metabolism in Staphylococcus lugdunensis N920143
Subsystem of AGORA2 Staphylococcus lugdunensis N920143, a genome-scale metabolic model of Staphylococcus lugdunensis N920143, version 2.01. It holds 4 reactions and 9 genes.

1. CDP-3,6-dideoxy-D-glucose 2-epimerase (DDOGE)
   CDP-3,6-dideoxy-D-glucose <=> CDP-3,6-dideoxy-D-mannose  (cytosol)
   Genes: WP_002478510.1 or WP_002460630.1 or SLUG_RS01585 or SLUG_RS01630

2. ADP:glucose-1-phosphate adenylyltransferase (G1PAT)
   ADP + D-Glucose 1-phosphate + H+ <=> ADP alpha-D-glucoside(2-) + phosphate  (cytosol)
   Genes: WP_002478534.1

3. ADP:D-ribose-5-phosphate adenylyltransferase (R5PAT)
   ADP + H+ + alpha-D-Ribose 5-phosphate <=> ADPribose + phosphate  (cytosol)
   Genes: tagD or SLUG_RS10875

4. ATP:D-ribose-5-phosphate 1-phosphotransferase (R5PPT)
   ATP + alpha-D-Ribose 5-phosphate <=> ADP + H+ + D-Ribose 1,5-bisphosphate  (cytosol)
   Genes: SLUG_RS04640 or AL499_RS11005

Genes: WP_002478510.1, WP_002460630.1, SLUG_RS01585, SLUG_RS01630, WP_002478534.1, tagD, SLUG_RS10875, SLUG_RS04640, AL499_RS11005